toxoflavin biosynthesis in an organism or community that the file does not name
Subsystem of Oscillatoria-nigro-viridis (paromita98/RECONSTRUCTION-OF-GENOME-SCALE-METABOLIC-MODEL), a genome-scale metabolic model of an organism or community that the file does not name. It holds 5 reactions and 2 genes.

- 3 H2O + GTP → PPi + 3 H+ + Formate + 2,5-Diamino-6-(5'-phosphoribosylamino)-4-pyrimidineone in the cytosol. GTP 7,8-8,9-dihydrolase (diphosphate-forming) (EC 3.5.4.25), encoded by NC_019729_1_6769819_6771420.
- H2O + H+ + 2,5-Diamino-6-(5'-phosphoribosylamino)-4-pyrimidineone → NH3 + 5-Amino-6--5-phosphoribosylaminouracil in the cytosol. 2,5-Diamino-6-hydroxy-4-(5-phosphoribosylamino)-pyrimidine 2-aminohydrolase (EC 3.5.4.26), encoded by NC_019729_1_2073899_2072826.
- NADP + 5-Amino-6--5-phosphoribitylaminouracil ⇌ H+ + NADPH + 5-Amino-6--5-phosphoribosylaminouracil in the cytosol. 5-amino-6-(5-phosphoribitylamino)uracil:NADP+ 1'-oxidoreductase (EC 1.1.1.193), encoded by NC_019729_1_2073899_2072826.
- H2O + H+ + 2,5-diamino-6-ribitylamino-4(3H)-pyrimidinone 5'-phosphate → NH3 + 5-Amino-6--5-phosphoribitylaminouracil in the cytosol. 2,5-diamino-6-ribitylamino-4(3H)-pyrimidinone 5'-phosphate deaminase (EC 3.5.4.26), encoded by NC_019729_1_2073899_2072826.
- H2O + 5-Amino-6--5-phosphoribitylaminouracil → Phosphate + 4--1-D-Ribitylamino-5-aminouracil in the cytosol. pyrimidine phosphatase (EC 3.1.3.104), no gene assigned.